Model Exported from COBRA Toolbox (emilpaulitz/PCM): MetaCyc:L-leucine biosynthesis
Organism: an organism or community that the file does not name
12 reactions and 8 genes.

1. L-Leucine:2-oxoglutarate aminotransferase (R01090), EC 2.6.1.42
   alpha-Ketoglutarate, 2-Oxoglutarate + L-Leucine → Glutamate + 4-Methyl-2-oxopentanoate  (chloroplast)
   Genes: ATBay_0_3G45600

2. L-Leucine:2-oxoglutarate aminotransferase (reversible) (R01090_REV), EC 2.6.1.42
   Glutamate + 4-Methyl-2-oxopentanoate → alpha-Ketoglutarate, 2-Oxoglutarate + L-Leucine  (chloroplast)
   Genes: ATBay_0_3G45600

3. acetyl-CoA:3-methyl-2-oxobutanoate C-acetyltransferase (thioester-hydrolysing, carboxymethyl-forming); (R01213_EXP_1), EC 2.3.3.13
   H2O, water + [FA0705] CoA 2:0 [Acetyl coenzyme A] + 3-Methyl-2-oxobutanoate → H+, proton + alpha-Isopropylmalate + Coenzyme A  (chloroplast)
   Genes: ATBay_0_1G27320

4. 2-Isopropylmalate hydro-lyase (R03968), EC 4.2.1.33
   2 H+, proton + alpha-Isopropylmalate → H2O, water + 2-Isopropylmaleate  (chloroplast)
   Genes: ATBay_0_2G42440 and ATBay_0_4G20380

5. acetyl-CoA:3-methyl-2-oxobutanoate C-acetyltransferase (thioester-hydrolysing, carboxymethyl-forming); (R01213_EXP_2), EC 2.3.3.13
   H2O, water + [FA0705] CoA 2:0 [Acetyl coenzyme A] + 3-Methyl-2-oxobutanoate → H+, proton + alpha-Isopropylmalate + Coenzyme A  (chloroplast)
   Genes: ATBay_0_1G66690

6. 3-Isopropylmalate hydro-lyase (R04001), EC 4.2.1.33
   2 H+, proton + (2R,3S)-3-Isopropylmalate → H2O, water + 2-Isopropylmaleate  (chloroplast)
   Genes: ATBay_0_2G42440 and ATBay_0_4G20380

7. acetyl-CoA:3-methyl-2-oxobutanoate C-acetyltransferase (thioester-hydrolysing, carboxymethyl-forming); (R01213_EXP_3), EC 2.3.3.13
   H2O, water + [FA0705] CoA 2:0 [Acetyl coenzyme A] + 3-Methyl-2-oxobutanoate → H+, proton + alpha-Isopropylmalate + Coenzyme A  (chloroplast)
   Genes: ATBay_0_5G29720

8. (2R,3S)-3-isopropylmalate:NAD+ oxidoreductase (R04426), EC 1.1.1.85
   H+, proton + (2R,3S)-3-Isopropylmalate + Nicotinamide adenine dinucleotide → Nicotinamide adenine dinucleotide - reduced + (2S)-2-Isopropyl-3-oxosuccinate  (chloroplast)
   Genes: ATBay_0_1G72860

9. 2-Oxo-4-methyl-3-carboxypentanoate decarboxylation (R01652), EC 1.1.1.85
   (2S)-2-Isopropyl-3-oxosuccinate → H+, proton + 4-Methyl-2-oxopentanoate + CO2, carbon dioxide  (chloroplast)
   Genes: ATBay_0_1G72860

10. acetyl-CoA:3-methyl-2-oxobutanoate C-acetyltransferase (thioester-hydrolysing, carboxymethyl-forming); (R01213_EXP_4), EC 2.3.3.13
   H2O, water + [FA0705] CoA 2:0 [Acetyl coenzyme A] + 3-Methyl-2-oxobutanoate → H+, proton + alpha-Isopropylmalate + Coenzyme A  (chloroplast)
   Genes: ATBay_0_5G29730

11. 2-Isopropylmalate hydro-lyase (reversible) (R03968_REV), EC 4.2.1.33
   H2O, water + 2-Isopropylmaleate → 2 H+, proton + alpha-Isopropylmalate  (chloroplast)
   Genes: ATBay_0_2G42440 and ATBay_0_4G20380

12. 3-Isopropylmalate hydro-lyase (reversible) (R04001_REV), EC 4.2.1.33
   H2O, water + 2-Isopropylmaleate → 2 H+, proton + (2R,3S)-3-Isopropylmalate  (chloroplast)
   Genes: ATBay_0_2G42440 and ATBay_0_4G20380

Genes: ATBay_0_3G45600, ATBay_0_1G27320, ATBay_0_1G66690, ATBay_0_5G29720, ATBay_0_5G29730, ATBay_0_1G72860, ATBay_0_2G42440, ATBay_0_4G20380